SRR9222218.asm1 (Gibbons-Lab/2021_microbiome_course_data): Starch and sucrose metabolism
Organism: an organism or community that the file does not name
12 reactions and 12 genes.
The model file names no subsystems; reactions are grouped by the subsystem or pathway that their identifiers have in BiGG, VMH, KEGG or MetaCyc, so a group may be only a fragment of its pathway.

reaction | equation | compartment | EC | gene rule | PMID
BGLA: Beta-glucosidase | Cellobiose + H2O <-> 2 D-Glucose | cytosol | 3.2.1.21, 3.2.1.74 | k141_224_10 or k141_231_78 or k141_53_26 | -
MAL6PG: Maltose 6  phosphate glucosidase | H2O + Maltose 6'-phosphate <-> D-Glucose 6-phosphate + D-Glucose | cytosol | 3.2.1.122 | k141_224_10 | -
BGLK: Beta-glucoside kinase | ATP + Cellobiose + H2O -> ADP + D-Glucose 6-phosphate + D-Glucose + H+ | cytosol | - | k141_173_16 | -
GLCS3_1: Glycogen synthase  ADPGlc   4 units | 4 ADPglucose -> 4 ADP + Glycogen 4 units linear glucan + 4 H+ | cytosol | - | k141_5_20 | -
GLBRAN3: 1 4 alpha glucan branching enzyme  glyg4n   bglyg4n | Glycogen 4 units linear glucan -> Branching glycogen 4 units | cytosol | - | k141_5_23 | -
GLCP4: Glycogen phosphorylase  4 units | Branching glycogen 4 units + 4 Phosphate -> 4 D-Glucose 1-phosphate | cytosol | - | k141_224_65 | -
GLCP3: Glycogen phosphorylase  4 units | Glycogen 4 units linear glucan + 4 Phosphate -> 4 D-Glucose 1-phosphate | cytosol | - | k141_224_65 | -
MAK: RXN-12960 | ATP + Maltose <-> ADP + H+ + Alpha-maltose 1-phosphate | cytosol | - | k141_37_10 | -
MALTT: Maltosyltransferase  4 units specific | 2 Alpha-maltose 1-phosphate -> Glycogen 4 units linear glucan + 2 Phosphate | cytosol | - | - | -
MALT: Alpha glucosidase | H2O + Maltose -> 2 D-Glucose | cytosol | 3.2.1.20 | k141_180_67 or k141_237_116 or k141_37_10 | -
PEPA: MNXR86162 | Maltose + Phosphate -> H2O + Maltose 6'-phosphate | cytosol | - | k141_195_37 | -
PGMT_2 | Beta D Glucose 1 phosphate -> D-Glucose 6-phosphate | cytosol | - | k141_195_61 | -